One subsystem of EMBL GEMs Clostridium hylemonae DSM 15053, a genome-scale metabolic model of Clostridium hylemonae DSM 15053: 3 reactions and 2 genes.
The model file names no subsystems; reactions are grouped by the subsystem or pathway that their identifiers have in BiGG, VMH, KEGG or MetaCyc, so a group may be only a fragment of its pathway.

1. L-2,3,4,5-tetrahydrodipicolinate N2-acetyltransferase, EC 2.3.1.89
   Acetyl-CoA + H2O + 2,3,4,5-Tetrahydrodipicolinate → CoA + N-Acetyl-L-2-amino-6-oxopimelate  (cytosol)
   Genes: WP_006444165.1

2. E N-acetyl-L,L-diaminopimelate aminotransferase, EC 2.6.1.-
   L-Glutamate + N-Acetyl-L-2-amino-6-oxopimelate ⇌ 2-Oxoglutarate + N6-Acetyl-LL-2,6-diaminoheptanedioate  (cytosol)
   Genes: WP_006441270.1

3. N-acetyl-L,L-diaminopimelate deacetylase, EC 3.5.1.47
   H2O + N6-Acetyl-LL-2,6-diaminoheptanedioate ⇌ LL-2,6-Diaminoheptanedioate + Acetate  (cytosol)

Subsystem: Lysine biosynthesis